One subsystem of Lactobacillus fabifermentans T30PCM01 (Tjmoutinho/Lactobacillus), a genome-scale metabolic model of Lactiplantibacillus fabifermentans T30PCM01: 15 reactions and 18 genes.
The model file names no subsystems; reactions are grouped by the subsystem or pathway that their identifiers have in BiGG, VMH, KEGG or MetaCyc, so a group may be only a fragment of its pathway.

- Neu5Ac <-> Pyruvate + N-Acetyl-D-mannosamine in the cytosol. N-Acetylneuraminate pyruvate-lyase (N-acetyl-D-mannosamine-forming) (EC 2.7.1.59, 4.1.3.3, 4.2.1.66), encoded by 1400520_._3_._peg_._2662 or 1400520_._3_._peg_._2662.
- ATP + N-Acetyl-D-mannosamine <-> ADP + H+ + N-Acetylmannosamine 6-phosphate in the cytosol. ATP:N-acyl-D-mannosamine 6-phosphotransferase (EC 2.7.1.60), encoded by 1400520_._3_._peg_._2959 or 1400520_._3_._peg_._3261.
- N-Acetyl-D-glucosamine 6-phosphate <-> N-Acetylmannosamine 6-phosphate in the cytosol. N-Acetyl-D-glucosamine 6-phosphate 2-epimerase (EC 5.1.3.9), encoded by 1400520_._3_._peg_._2663.
- CDPparatose <-> CDPtyvelose in the cytosol. CDP-3,6-dideoxy-D-glucose 2-epimerase (EC 5.1.3.10), encoded by 1400520_._3_._peg_._1009.
- H2O + N-Acetyl-D-glucosamine 6-phosphate <-> Acetate + D-Glucosamine phosphate in the cytosol. N-Acetyl-D-glucosamine-6-phosphate amidohydrolase (EC 3.5.1.25), encoded by 1400520_._3_._peg_._511.
- H2O + D-Glucosamine phosphate -> NH3 + D-fructose-6-phosphate in the cytosol. D-glucosamine-6-phosphate aminohydrolase (ketol isomerizing) (EC 3.5.99.6), encoded by 1400520_._3_._peg_._208.
- D-Glucosamine1-phosphate <-> D-Glucosamine phosphate in the cytosol. D-Glucosamine 1-phosphate 1,6-phosphomutase (EC 5.4.2.10), encoded by 1400520_._3_._peg_._639 or 1400520_._3_._peg_._696.
- NADP + UDP-MurNAc <-> NADPH + H+ + UDP-N-acetylglucosamine enolpyruvate in the cytosol. UDP-N-acetylmuramate:NADP+ oxidoreductase (EC 1.1.1.158, 1.3.1.98), encoded by 1400520_._3_._peg_._688.
- UDP-N-acetylglucosamine + Phosphoenolpyruvate <-> Phosphate + UDP-N-acetylglucosamine enolpyruvate in the cytosol. Phosphoenolpyruvate:UDP-N-acetyl-D-glucosamine 1-carboxyvinyl-transferase (EC 2.5.1.7), encoded by 1400520_._3_._peg_._2081 or 1400520_._3_._peg_._456.
- Acetyl-CoA + D-Glucosamine1-phosphate -> CoA + H+ + N-Acetyl-D-glucosamine1-phosphate in the cytosol. Acetyl-CoA:D-glucosamine-1-phosphate N-acetyltransferase (EC 2.3.1.157), encoded by 1400520_._3_._peg_._441 and 1400520_._3_._peg_._441.
- UTP + N-Acetyl-D-glucosamine1-phosphate <-> PPi + UDP-N-acetylglucosamine in the cytosol. UTP:N-acetyl-alpha-D-glucosamine-1-phosphate uridylyltransferase (EC 2.7.7.23), encoded by (1400520_._3_._peg_._441 and 1400520_._3_._peg_._441) or 1400520_._3_._peg_._18.
- H2O + UDP-N-acetylglucosamine -> UDP + N-Acetyl-D-mannosamine in the cytosol. UDP-N-acetyl-D-glucosamine 2-epimerase (EC 3.2.1.183, 5.1.3.14), encoded by 1400520_._3_._peg_._1009.
- UDP-N-acetylglucosamine <-> UDP-N-acetyl-D-galactosamine in the cytosol. UDP-N-acetyl-D-glucosamine 4-epimerase (EC 5.1.3.2, 5.1.3.7), encoded by 1400520_._3_._peg_._2943 or 1400520_._3_._peg_._3170 or 1400520_._3_._peg_._587.
- UDP-N-acetylglucosamine <-> UDP-N-acetyl-D-mannosamine in the cytosol. UDP-N-acetyl-D-glucosamine 2-epimerase (EC 5.1.3.14), encoded by 1400520_._3_._peg_._1009.
- ATP + D-Galacturonate <-> ADP + H+ + D-Galacturonate 1-phosphate in the cytosol. ATP:D-galacturonate 1-phosphotransferase (EC 2.7.1.44), encoded by 1400520_._3_._peg_._1320.

Genes: 1400520_._3_._peg_._2662, 1400520_._3_._peg_._1009, 1400520_._3_._peg_._2943, 1400520_._3_._peg_._3170, 1400520_._3_._peg_._587, 1400520_._3_._peg_._511, 1400520_._3_._peg_._2959, 1400520_._3_._peg_._3261, 1400520_._3_._peg_._208, 1400520_._3_._peg_._2663, 1400520_._3_._peg_._688, 1400520_._3_._peg_._2081, 1400520_._3_._peg_._456, 1400520_._3_._peg_._441, 1400520_._3_._peg_._1320, 1400520_._3_._peg_._639, 1400520_._3_._peg_._696, 1400520_._3_._peg_._18

Subsystem: Amino sugar and nucleotide sugar metabolism